# Riboflavin metabolism - Helicobacter pylori HUP-B14
KEGG pathway hcn00740
Organism: Helicobacter pylori HUP-B14 (Prokaryotes > Bacteria > Campylobacterota > Helicobacter)
The steps and any description are KEGG's general ones. This genome's genes are matched to them by orthology.
Class: Metabolism > Metabolism of cofactors and vitamins

[Riboflavin biosynthesis, plants and bacteria, GTP => riboflavin/FMN/FAD (module M00125, partly present)]
1) GTP => 2,5-Diamino-6-(5-phospho-D-ribosylamino)pyrimidin-4(3H)-one. GTP + 4 H2O <=> Formate + 2,5-Diamino-6-(5-phospho-D-ribosylamino)pyrimidin-4(3H)-one + 2 Orthophosphate (R00425, EC 3.5.4.25). Catalysed by GTP cyclohydrolase II: ribA (HPB14_02660); 3,4-dihydroxy 2-butanone 4-phosphate synthase / GTP cyclohydrolase II: HPB14_02650.
2) 2,5-Diamino-6-(5-phospho-D-ribosylamino)pyrimidin-4(3H)-one => 5-Amino-6-(5'-phosphoribosylamino)uracil. 2,5-Diamino-6-(5-phospho-D-ribosylamino)pyrimidin-4(3H)-one + H2O <=> 5-Amino-6-(5'-phosphoribosylamino)uracil + Ammonia (R03459, EC 3.5.4.26). Catalysed by diaminohydroxyphosphoribosylaminopyrimidine deaminase / 5-amino-6-(5-phosphoribosylamino)uracil reductase: HPB14_07245.
3) 5-Amino-6-(5'-phosphoribosylamino)uracil => 5-Amino-6-(5'-phospho-D-ribitylamino)uracil. 5-Amino-6-(5'-phospho-D-ribitylamino)uracil + NADP+ <=> 5-Amino-6-(5'-phosphoribosylamino)uracil + NADPH + H+ (R03458, EC 1.1.1.193). Catalysed by diaminohydroxyphosphoribosylaminopyrimidine deaminase / 5-amino-6-(5-phosphoribosylamino)uracil reductase: HPB14_07245.
4) 5-Amino-6-(5'-phospho-D-ribitylamino)uracil => 5-Amino-6-(1-D-ribitylamino)uracil. Reaction R07280. No gene is listed for this step.
5) New starting compound: D-Ribulose 5-phosphate => L-3,4-Dihydroxybutan-2-one 4-phosphate. D-Ribulose 5-phosphate <=> L-3,4-Dihydroxybutan-2-one 4-phosphate + Formate (R07281, EC 4.1.99.12). Catalysed by 3,4-dihydroxy 2-butanone 4-phosphate synthase / GTP cyclohydrolase II: HPB14_02650.
6) 5-Amino-6-(1-D-ribitylamino)uracil + L-3,4-Dihydroxybutan-2-one 4-phosphate => 6,7-Dimethyl-8-(D-ribityl)lumazine. 5-Amino-6-(1-D-ribitylamino)uracil + L-3,4-Dihydroxybutan-2-one 4-phosphate <=> 6,7-Dimethyl-8-(D-ribityl)lumazine + 2 H2O + Orthophosphate (R04457, EC 2.5.1.78). Catalysed by 6,7-dimethyl-8-ribityllumazine synthase: ribH (HPB14_00010).
7) 6,7-Dimethyl-8-(D-ribityl)lumazine => Riboflavin. 2 6,7-Dimethyl-8-(D-ribityl)lumazine <=> Riboflavin + 5-Amino-6-(1-D-ribitylamino)uracil (R00066, EC 2.5.1.9). Catalysed by riboflavin synthase: HPB14_07670.
8) Riboflavin => FMN. ATP + Riboflavin <=> ADP + FMN (R00549, EC 2.7.1.26). Catalysed by riboflavin kinase / FMN adenylyltransferase: HPB14_01745.
9) FMN => FAD. ATP + FMN <=> Diphosphate + FAD (R00161, EC 2.7.7.2). Catalysed by riboflavin kinase / FMN adenylyltransferase: HPB14_01745.

[Further reactions]
Dimethylallyl phosphate + Reduced FMN => Prenylated FMNH2. Dimethylallyl phosphate + Reduced FMN <=> Prenylated FMNH2 + Orthophosphate (R11225, EC 2.5.1.129). Catalysed by flavin prenyltransferase: HPB14_07095.
Prenol => Dimethylallyl phosphate. Prenol + ATP <=> Dimethylallyl phosphate + ADP (R12897, EC 2.7.1.-). Catalysed by hydroxyethylthiazole kinase: HPB14_02440.
